One subsystem of KBase model GCF_001548015.1, a genome-scale metabolic model of Methylobacterium aquaticum: 11 reactions and 14 genes.
The model file names no subsystems; reactions are grouped by the subsystem or pathway that their identifiers have in BiGG, VMH, KEGG or MetaCyc, so a group may be only a fragment of its pathway.

1. CoA:apo-[acyl-carrier-protein] pantetheinephosphotransferase, EC 2.7.8.-, 2.7.8.7
   CoA + apo-ACP ⇌ Adenosine 3-5-bisphosphate + ACP  (cytosol)
   Genes: Maq22A_RS12370

2. ATP:pantothenate 4'-phosphotransferase, EC 2.7.1.33
   ATP + PAN ⇌ ADP + H+ + 4-phosphopantothenate  (cytosol)
   Genes: Maq22A_RS27325

3. (R)-4'-Phosphopantothenate:L-cysteine ligase, EC 6.3.2.5
   CTP + L-Cysteine + 4-phosphopantothenate → PPi + CMP + 2 H+ + (R)-4'-Phosphopantothenoyl-L-cysteine  (cytosol)
   Genes: Maq22A_RS17870

4. N-[(R)-4'-Phosphopantothenoyl]-L-cysteine carboxy-lyase, EC 4.1.1.36
   H+ + (R)-4'-Phosphopantothenoyl-L-cysteine → CO2 + Phosphopantetheine  (cytosol)
   Genes: Maq22A_RS17870

5. ATP:pantetheine-4'-phosphate adenylyltransferase, EC 2.7.7.3
   ATP + Phosphopantetheine ⇌ PPi + Dephospho-CoA  (cytosol)
   Genes: Maq22A_RS10805

6. ATP:dephospho-CoA 3'-phosphotransferase, EC 2.7.1.24
   ATP + Dephospho-CoA → ADP + CoA + H+  (cytosol)
   Genes: Maq22A_RS00505

7. (R)-4'-Phosphopantothenate:L-cysteine ligase, EC 6.3.2.5, 6.3.2.51
   ATP + L-Cysteine + 4-phosphopantothenate → PPi + AMP + 2 H+ + (R)-4'-Phosphopantothenoyl-L-cysteine  (cytosol)
   Genes: Maq22A_RS17870

8. (R)-Pantoate:NADP+ 2-oxidoreductase, EC 1.1.1.169
   NADP + Pantoate ⇌ NADPH + H+ + 2-Dehydropantoate  (cytosol)
   Genes: Maq22A_RS23450 or (Maq22A_RS05160 and Maq22A_RS17785 and Maq22A_RS20750)

9. 5,10-Methylenetetrahydrofolate:3-methyl-2-oxobutanoate hydroxymethyltransferase, EC 2.1.2.11
   H2O + 3-Methyl-2-oxobutanoate + 5-10-Methylenetetrahydrofolate ⇌ Tetrahydrofolate + 2-Dehydropantoate  (cytosol)
   Genes: Maq22A_RS14725

10. 2,3-Dihydroxy-3-methylbutanoate:NADP+ oxidoreductase (isomerizing), EC 1.1.1.86
   NADPH + H+ + ALCTT ⇌ NADP + 2,3-Dihydroxy-isovalerate  (cytosol)
   Genes: Maq22A_RS23450

11. 2,3-Dihydroxy-3-methylbutanoate hydro-lyase, EC 4.2.1.9
   2,3-Dihydroxy-isovalerate → H2O + 3-Methyl-2-oxobutanoate  (cytosol)
   Genes: Maq22A_RS00990 and Maq22A_RS12820 and Maq22A_RS19260 and Maq22A_RS10215

Genes: Maq22A_RS17870, Maq22A_RS00990, Maq22A_RS12820, Maq22A_RS19260, Maq22A_RS10215, Maq22A_RS00505, Maq22A_RS10805, Maq22A_RS12370, Maq22A_RS27325, Maq22A_RS23450, Maq22A_RS05160, Maq22A_RS17785, Maq22A_RS20750, Maq22A_RS14725

Subsystem: Pantothenate and CoA biosynthesis